Cysteine and methionine metabolism in Dorea sp. D27
Subsystem of 658665.0 (lanl/friendlyNets), a genome-scale metabolic model of Dorea sp. D27. It holds 15 reactions and 16 genes.
The model file names no subsystems; reactions are grouped by the subsystem or pathway that their identifiers have in BiGG, VMH, KEGG or MetaCyc, so a group may be only a fragment of its pathway.

1. acetyl-CoA:L-serine O-acetyltransferase, EC 2.3.1.30
   Acetyl-CoA + L-Serine → CoA + O-Acetyl-L-serine  (cytosol)
   Genes: WP_049727686.1

2. O3-acetyl-L-serine:hydrogen-sulfide 2-amino-2-carboxyethyltransferase, EC 2.5.1.47, 2.5.1.65
   H2S + O-Acetyl-L-serine → Acetate + L-Cysteine  (cytosol)
   Genes: WP_049729304.1 or WP_049730176.1

3. L-Cysteine:2-oxoglutarate aminotransferase, EC 2.6.1.1, 2.6.1.3
   2-Oxoglutarate + L-Cysteine ⇌ Mercaptopyruvate + L-Glutamate  (cytosol)
   Genes: WP_049729267.1 or WP_049727693.1 or WP_049728093.1

4. O-Succinyl-L-homoserine succinate-lyase (adding cysteine), EC 2.5.1.48, 4.2.99.9
   L-Cysteine + O-Succinyl-L-homoserine ⇌ (2R)-2-azaniumyl-4-{[(2R)-2-azaniumyl-2-carboxylatoethyl]sulfanyl}butanoate + Succinate + H+  (cytosol)
   Genes: WP_049729303.1 or WP_049729744.1 or WP_049728038.1

5. Methylthioadenosine methylthioribohydrolase, EC 3.2.2.16, 3.2.2.9
   5-Methylthioadenosine + H2O ⇌ Adenine + 5-Methylthio-D-ribose  (cytosol)
   Genes: WP_049728451.1 and WP_049728451.1

6. S-Adenosyl-L-homocysteine homocysteinylribohydrolase, EC 3.2.2.9
   H2O + S-Adenosyl-homocysteine ⇌ Adenine + S-Ribosylhomocysteine  (cytosol)
   Genes: WP_049728451.1

7. 5-Methylthio-5-deoxy-D-ribose-1-phosphate ketol-isomerase, EC 5.3.1.23
   methylthioribose-1-phosphate ⇌ methylthioribulose-1-phosphate  (cytosol)
   Genes: WP_049727779.1

8. O-acetyl-L-homoserine:hydrogen sulfide S-(3-amino-3-carboxypropyl)transferase, EC 2.5.1.49, 4.2.99.10
   H2S + O-Acetyl-L-homoserine → Acetate + Homocysteine  (cytosol)
   Genes: WP_049729303.1 or WP_049729744.1 or WP_049728038.1

9. 5-Methyltetrahydrofolate:L-homocysteine S-methyltransferase, EC 2.1.1.13
   Homocysteine + 5-Methyltetrahydrofolate ⇌ L-Methionine + Tetrahydrofolate  (cytosol)
   Genes: WP_049728124.1 or WP_049728123.1

10. ATP:L-methionine S-adenosyltransferase, EC 2.5.1.6
   H2O + ATP + L-Methionine → Phosphate + PPi + S-Adenosyl-L-methionine + H+  (cytosol)
   Genes: WP_049729168.1

11. L-methionine:oxidized-thioredoxin S-oxidoreductase, EC 1.8.4.13, 1.8.4.14
   H2O + L-Methionine + trdox ⇌ L-Methionine S-oxide + trdrd  (cytosol)
   Genes: WP_049730025.1

12. O-acetyl-L-homoserine acetate-lyase (L-homocysteine forming)
   O-Acetyl-L-homoserine + H2S2O3 + trdrd → Acetate + H+ + Sulfite + Homocysteine + trdox  (cytosol)
   Genes: WP_049729303.1 or WP_049729744.1 or WP_049728038.1

13. Succinyl-CoA:L-homoserine O-succinyltransferase, EC 2.3.1.46
   Succinyl-CoA + L-Homoserine → CoA + O-Succinyl-L-homoserine  (cytosol)
   Genes: WP_049727734.1

14. O4-succinyl-L-homoserine:hydrogen sulfide S-(3-amino-3-carboxypropyl)transferase, EC 2.5.1.-, 2.5.1.48
   O-Succinyl-L-homoserine + H2S → Succinate + Homocysteine  (cytosol)
   Genes: WP_049729303.1 or WP_049729744.1 or WP_049728038.1

15. S-Adenosyl-L-homocysteine hydrolase, EC 3.3.1.1
   H2O + S-Adenosyl-homocysteine → Homocysteine + Adenosine  (cytosol)

Genes: WP_049727686.1, WP_049728451.1, WP_049729304.1, WP_049730176.1, WP_049727779.1, WP_049729303.1, WP_049729744.1, WP_049728038.1, WP_049729168.1, WP_049729267.1, WP_049727693.1, WP_049728093.1, WP_049730025.1, WP_049728124.1, WP_049728123.1, WP_049727734.1